Lactobacillus iners LactinV 09V1-c (Tjmoutinho/Lactobacillus): One carbon pool by folate
Organism: Lactobacillus iners
8 reactions and 5 genes.
The model file names no subsystems; reactions are grouped by the subsystem or pathway that their identifiers have in BiGG, VMH, KEGG or MetaCyc, so a group may be only a fragment of its pathway.

1. 5,10-methylenetetrahydrofolate:NADP+ oxidoreductase (rxn00907_c), EC 1.5.1.5
   NADP + 5-10-Methylenetetrahydrofolate <-> NADPH + 5-10-Methenyltetrahydrofolate  (cytosol)
   Genes: 879299_._3_._peg_._1054 and 879299_._3_._peg_._1054

2. 5,10-Methenyltetrahydrofolate 5-hydrolase(decyclizing) (rxn01211_c), EC 3.5.4.9
   H2O + 5-10-Methenyltetrahydrofolate <-> H+ + 10-Formyltetrahydrofolate  (cytosol)
   Genes: 879299_._3_._peg_._1179 or (879299_._3_._peg_._1054 and 879299_._3_._peg_._1054)

3. Formate:tetrahydrofolate ligase (ADP-forming) (rxn00690_c), EC 6.3.4.3
   ATP + Formate + Tetrahydrofolate <-> ADP + Phosphate + 10-Formyltetrahydrofolate  (cytosol)
   Genes: 879299_._3_._peg_._1179

4. 5-Formyltetrahydrofolate:L-glutamate N-formiminotransferase (rxn02283_c), EC 2.1.2.5
   L-Glutamate + 5-Formyltetrahydrofolate <-> H+ + Tetrahydrofolate + N-Formyl-L-glutamate  (cytosol)
   Genes: 879299_._3_._peg_._362

5. 5,6,7,8-Tetrahydrofolate:NADP+ oxidoreductase (rxn00686_c), EC 1.5.1.3
   NADP + Tetrahydrofolate <-> NADPH + H+ + Dihydrofolate  (cytosol)
   Genes: 879299_._3_._peg_._904

6. Dihydrofolate:NADP+ oxidoreductase (rxn01602_c), EC 1.5.1.3
   NADP + Dihydrofolate <-> NADPH + H+ + Folate  (cytosol)
   Genes: 879299_._3_._peg_._904

7. 5-Formyltetrahydrofolate cyclo-ligase (ADP-forming) (rxn01653_c), EC 6.3.3.2
   ATP + 5-Formyltetrahydrofolate -> ADP + Phosphate + 5-10-Methenyltetrahydrofolate  (cytosol)
   Genes: 879299_._3_._peg_._778

8. 5-methyltetrahydrofolate:NADP+ oxidoreductase (rxn00910_c), EC 1.5.1.20
   NADPH + H+ + 5-10-Methylenetetrahydrofolate -> NADP + 5-Methyltetrahydrofolate  (cytosol)